Nicotinate and nicotinamide metabolism in an organism or community that the file does not name
Subsystem of AAA044N04_SEED_model (celawson87/reverseEcology), a genome-scale metabolic model of an organism or community that the file does not name. It holds 9 reactions and 8 genes.
The model file names no subsystems; reactions are grouped by the subsystem or pathway that their identifiers have in BiGG, VMH, KEGG or MetaCyc, so a group may be only a fragment of its pathway.

1. ATP:nicotinamide-nucleotide adenylyltransferase, EC 2.7.7.1
   ATP + Nicotinate ribonucleotide <=> PPi + Deamido-NAD  (cytosol_0)
   Genes: kb|g.261675.CDS.246

2. Deamino-NAD+:ammonia ligase (AMP-forming), EC 6.3.1.5
   ATP + NH3 + Deamido-NAD => AMP + NAD + PPi  (cytosol_0)
   Genes: kb|g.261675.CDS.200

3. Deamido-NAD+:L-glutamine amido-ligase (AMP-forming), EC 6.3.5.1
   ATP + H2O + Deamido-NAD + L-Glutamine => AMP + NAD + PPi + L-Glutamate  (cytosol_0)
   Genes: kb|g.261675.CDS.200

4. Nicotinate D-ribonucleotide phosphohydrolase, EC 3.1.3.5
   H2O + Nicotinate ribonucleotide => Nicotinate D-ribonucleoside + H+ + Phosphate  (cytosol_0)
   Genes: kb|g.261675.CDS.589

5. Nicotinate D-ribonucleoside:orthophosphate ribosyltransferase, EC 2.4.2.1
   Nicotinate D-ribonucleoside + Phosphate <=> Ribose 1-phosphate + Niacin  (cytosol_0)
   Genes: kb|g.261675.CDS.866

6. N-Ribosylnicotinamide:orthophosphate ribosyltransferase, EC 2.4.2.1
   Phosphate + N-Ribosylnicotinamide <=> Ribose 1-phosphate + Nicotinamide  (cytosol_0)
   Genes: kb|g.261675.CDS.866

7. Nicotinamide ribonucleotide phosphohydrolase, EC 3.1.3.5
   Nicotinamide ribonucleotide + H2O => H+ + Phosphate + N-Ribosylnicotinamide  (cytosol_0)
   Genes: kb|g.261675.CDS.589

8. NADPH:NAD+ oxidoreductase (B-specific), EC 1.6.1.2
   NAD + NADPH <=> NADP + NADH  (cytosol_0)
   Genes: (kb|g.261675.CDS.67 or kb|g.261675.CDS.66) or kb|g.261675.CDS.65

9. ATP:NAD+ 2'-phosphotransferase, EC 2.7.1.23
   ATP + NAD <=> NADP + ADP  (cytosol_0)
   Genes: kb|g.261675.CDS.540

Genes: kb|g.261675.CDS.246, kb|g.261675.CDS.200, kb|g.261675.CDS.589, kb|g.261675.CDS.866, kb|g.261675.CDS.67, kb|g.261675.CDS.66, kb|g.261675.CDS.65, kb|g.261675.CDS.540